One subsystem of gapfilled_cpd00015_c0 (C-CoMP-STC/GEM-mit1002), a genome-scale metabolic model of an organism or community that the file does not name: 6 reactions and 17 genes.
The model file names no subsystems; reactions are grouped by the subsystem or pathway that their identifiers have in BiGG, VMH, KEGG or MetaCyc, so a group may be only a fragment of its pathway.

1. gamma-L-Glutamyl-L-cysteine:glycine ligase (ADP-forming), EC 6.3.2.3
   ATP + Glycine + gamma-Glutamylcysteine => ADP + Phosphate + GSH + H+  (cytosol)
   Genes: 2952 or 136

2. Glutathione:hydrogen-peroxide oxidoreductase, EC 1.11.1.9
   H2O2 + 2 GSH => 2 H2O + Oxidized glutathione  (cytosol)
   Genes: 2177 or 1896

3. glutathione:NADP+ oxidoreductase, EC 1.6.4.2, 1.8.1.7
   NADP + 2 GSH <=> NADPH + H+ + Oxidized glutathione  (cytosol)
   Genes: 3519

4. glutathione gamma-glutamylaminopeptidase, EC 2.3.2.2, 3.4.19.13
   H2O + GSH <=> L-Glutamate + Cys-Gly  (cytosol)
   Genes: 521 or 1529 or 2173 or 402

5. L-Glutamate:L-cysteine gamma-ligase (ADP-forming), EC 6.3.2.2
   ATP + L-Glutamate + L-Cysteine => ADP + Phosphate + H+ + gamma-Glutamylcysteine  (cytosol)
   Genes: 1187

6. L-cysteinylglycine dipeptidase, EC 3.4.11.1, 3.4.11.2, 3.4.11.23
   H2O + Cys-Gly <=> Glycine + L-Cysteine  (cytosol)
   Genes: 1614 or 1614 or 3567 or 2371 or 1948 or 977 or 3092 or 3178

Subsystem: Glutathione metabolism